Gut microbiome atlas model msp_1126: Fatty Acid Degradation
Organism: Prevotella corporis (metagenomic species pangenome msp_1126)
9 reactions.
The model file names no subsystems; reactions are grouped by the subsystem or pathway that their identifiers have in BiGG, VMH, KEGG or MetaCyc, so a group may be only a fragment of its pathway.

- Crotonyl-CoA + FADH2 => FAD + Butyryl-CoA in the cytosol. Butanoyl-CoA:oxygen 2-oxidoreductase (EC 1.3.3.6, 1.3.99.2, 1.3.99.3, 1.3.99.-), no gene assigned.
- FADH2 + (2E)-Hexadecenoyl-CoA => FAD + Palmitoyl-CoA in the cytosol. Palmitoyl-CoA:oxygen 2-oxidoreductase (EC 1.3.3.6, 1.3.99.3, 1.3.99.13, 1.3.99.-), no gene assigned.
- CO2 + Crotonyl-CoA + FADH2 => FAD + H+ + Glutaryl-CoA in the cytosol. Glutaryl-CoA:(acceptor) 2,3-oxidoreductase (decarboxylating) (EC 1.3.99.7), no gene assigned.
- FADH2 + (2E)-Octenoyl-CoA => FAD + Octanoyl-CoA in the cytosol. Octanoyl-CoA:oxygen 2-oxidoreductase (EC 1.3.3.6, 1.3.99.3, 1.3.99.13, 1.3.99.-), no gene assigned.
- FADH2 + (2E)-Dodecenoyl-CoA => FAD + Lauroyl-CoA in the cytosol. Lauroyl-CoA:(acceptor) 2,3-oxidoreductase (EC 1.3.3.6, 1.3.99.3, 1.3.99.13, 1.3.99.-), no gene assigned.
- FADH2 + (2E)-Tetradecenoyl-CoA => FAD + Myristoyl-CoA in the cytosol. Tetradecanoyl-CoA:(acceptor) 2,3-oxidoreductase (EC 1.3.3.6, 1.3.99.3, 1.3.99.13, 1.3.99.-), no gene assigned.
- FADH2 + (2E)-Hexenoyl-CoA => FAD + Hexanoyl-CoA in the cytosol. Hexanoyl-CoA:(acceptor) 2,3-oxidoreductase (EC 1.3.3.6, 1.3.99.2, 1.3.99.3, 1.3.99.13, 1.3.99.-), no gene assigned.
- FADH2 + (2E)-Decenoyl-CoA => FAD + Decanoyl-CoA in the cytosol. Decanoyl-CoA:(acceptor) 2,3-oxidoreductase (EC 1.3.3.6, 1.3.99.3, 1.3.99.13, 1.3.99.-), no gene assigned.
- NAD + Reduced rubredoxin <=> NADH + H+ + Oxidized rubredoxin in the cytosol. Rubredoxin:NAD+ oxidoreductase (EC 1.18.1.1, 1.18.1.4), no gene assigned.